Pathway: RNA polymerase - Cutibacterium acnes subsp. defendens ATCC 11828
KEGG pathway pad03020
Organism: Cutibacterium acnes subsp. defendens ATCC 11828 (Prokaryotes > Bacteria > Actinomycetota > Cutibacterium)
The steps and any description are KEGG's general ones. This genome's genes are matched to them by orthology.
Only part of this genome's gene assignments is listed here.
Class: Genetic Information Processing > Transcription

[Genes]
  TIIST44_01940: DNA-directed RNA polymerase subunit alpha [K03040; EC 2.7.7.6]
  rpoB (TIIST44_02215): DNA-directed RNA polymerase subunit beta [K03043; EC 2.7.7.6]
  TIIST44_02210: DNA-directed RNA polymerase subunit beta' [K03046; EC 2.7.7.6]
  rpoZ (TIIST44_08675): DNA-directed RNA polymerase subunit omega [K03060; EC 2.7.7.6]
